One subsystem of L_lactis_310 (DriesClose/Validation-PaRMMoSaHN), a genome-scale metabolic model of an organism or community that the file does not name: 28 reactions and 5 genes.

reaction | equation | compartment | EC | gene rule | PMID
Adenosine 5'-monophosphate phosphohydrolase | H2O + AMP => Phosphate + Adenosine | cytosol | 3.1.3.5 | MAHDIM_06510 or MAHDIM_08245 | -
Adenosine:phosphate alpha-D-ribosyltransferase | Phosphate + Adenosine <=> Adenine + Ribose 1-phosphate | cytosol | 2.4.2.1 | MAHDIM_05750 | -
Deoxyadenosine:orthophosphate ribosyltransferase | Phosphate + Deoxyadenosine <=> Adenine + deoxyribose-1-phosphate | cytosol | 2.4.2.1 | MAHDIM_05750 | -
Deoxyguanosine:orthophosphate ribosyltransferase | Phosphate + Deoxyguanosine <=> Guanine + deoxyribose-1-phosphate | cytosol | 2.4.2.2, 2.4.2.4 | MAHDIM_05750 or MAHDIM_07850 | -
guanosine:phosphate alpha-D-ribosyltransferase | Phosphate + Guanosine <=> Ribose 1-phosphate + Guanine | cytosol | 2.4.2.1 | MAHDIM_05750 | -
inosine:phosphate alpha-D-ribosyltransferase | Phosphate + Inosine <=> Ribose 1-phosphate + HYXN | cytosol | 2.4.2.1 | MAHDIM_05750 | -
Deoxyinosine:orthophosphate ribosyltransferase | Phosphate + Deoxyinosine <=> HYXN + deoxyribose-1-phosphate | cytosol | 2.4.2.2, 2.4.2.4 | MAHDIM_05750 or MAHDIM_07850 | -
deoxyuridine:orthophosphate 2-deoxy-D-ribosyltransferase | Phosphate + Deoxyuridine <=> Uracil + deoxyribose-1-phosphate | cytosol | 2.4.2.2, 2.4.2.4 | MAHDIM_05750 or MAHDIM_07850 | -
purine-nucleoside:phosphate ribosyltransferase | Phosphate + Nebularine <=> Ribose 1-phosphate + Purine | cytosol | 2.4.2.1 | MAHDIM_05750 | -
Cytidine-5'-monophosphate phosphohydrolase | H2O + CMP => Phosphate + Cytidine | cytosol | 3.1.3.5 | MAHDIM_06510 or MAHDIM_08245 | -
Uridine 5'-monophosphate phosphohydrolase | H2O + UMP => Phosphate + Uridine | cytosol | 3.1.3.5 | MAHDIM_06510 or MAHDIM_08245 | -
Inosine 5'-monophosphate phosphohydrolase | H2O + IMP => Phosphate + Inosine | cytosol | 3.1.3.5 | MAHDIM_06510 or MAHDIM_08245 | -
IMP:NAD+ oxidoreductase | H2O + NAD + IMP <=> H+ + NADH + XMP | cytosol | 1.1.1.205, 1.2.1.14 | MAHDIM_01735 | -
Xanthosine 5'-phosphate phosphohydrolase | H2O + XMP => Phosphate + Xanthosine | cytosol | 3.1.3.5 | MAHDIM_06510 or MAHDIM_08245 | -
Xanthosine:orthophosphate ribosyltransferase | Phosphate + Xanthosine => Ribose 1-phosphate + XAN | cytosol | 2.4.2.1 | MAHDIM_05750 | -
Guanosine 5'-monophosphate phosphohydrolase | H2O + GMP => Phosphate + Guanosine | cytosol | 3.1.3.5 | MAHDIM_06510 or MAHDIM_08245 | -
Thymidylate 5'-phosphohydrolase | H2O + dTMP => Phosphate + Thymidine | cytosol | 3.1.3.5 | MAHDIM_06510 or MAHDIM_08245 | -
2'-Deoxycytidine 5'-monophosphate phosphohydrolase | H2O + dCMP => Phosphate + Deoxycytidine | cytosol | 3.1.3.5 | MAHDIM_06510 or MAHDIM_08245 | -
2'-Deoxyguanosine 5'-monophosphate phosphohydrolase | H2O + dGMP => Phosphate + Deoxyguanosine | cytosol | 3.1.3.5 | MAHDIM_06510 or MAHDIM_08245 | -
2'-Deoxyadenosine 5'-monophosphate phosphohydrolase | H2O + dAMP => Phosphate + Deoxyadenosine | cytosol | 3.1.3.5 | MAHDIM_06510 or MAHDIM_08245 | -
2'-Deoxyuridine 5'-monophosphate phosphohydrolase | H2O + dUMP => Phosphate + Deoxyuridine | cytosol | 3.1.3.5 | MAHDIM_06510 or MAHDIM_08245 | -
Nicotinamide ribonucleotide phosphohydrolase | H2O + Nicotinamide ribonucleotide => Phosphate + N-Ribosylnicotinamide | cytosol | 3.1.3.5 | MAHDIM_06510 or MAHDIM_08245 | -
N-Ribosylnicotinamide:orthophosphate ribosyltransferase | Phosphate + N-Ribosylnicotinamide => H+ + Ribose 1-phosphate + Nicotinamide | cytosol | 2.4.2.1 | MAHDIM_05750 | -
Nicotinate D-ribonucleotide phosphohydrolase | H2O + Nicotinate ribonucleotide => Phosphate + Nicotinate D-ribonucleoside | cytosol | 3.1.3.5 | MAHDIM_06510 or MAHDIM_08245 | -
Nicotinate D-ribonucleoside:orthophosphate ribosyltransferase | Phosphate + Nicotinate D-ribonucleoside => H+ + Ribose 1-phosphate + Niacin | cytosol | 2.4.2.1 | MAHDIM_05750 | -
5'-ribonucleotide phosphohydrolase | H2O + 5'-Ribonucleotide => Phosphate + H+ + Ribonucleoside | cytosol | 3.1.3.5 | MAHDIM_06510 or MAHDIM_08245 | -
5'-nucleotidase (dIMP) | H2O + dIMP => Phosphate + Deoxyinosine | cytosol | 3.1.3.5 | MAHDIM_06510 or MAHDIM_08245 | -
6-thioinosine 5'-monophosphate:NAD+ oxidoreductase | H2O + NAD + 6-Thioinosine 5'-monophosphate <=> H+ + NADH + 6-Thioxanthine 5'-monophosphate | cytosol | 1.1.1.205, 1.2.1.14 | MAHDIM_01735 | -

Subsystem: inosine 5'-phosphate degradation